Pathway: C5-Branched dibasic acid metabolism - Pseudomonas sp. NC02
KEGG pathway psnc00660
Organism: Pseudomonas sp. NC02 (Prokaryotes > Bacteria > other Gammaproteobacteria > Pseudomonas)
Projected from a reference pathway through KEGG orthologs, so not all of it need apply to this organism.
Only part of this genome's gene assignments is listed here.
Class: Metabolism > Carbohydrate metabolism

[Isoleucine biosynthesis, pyruvate => 2-oxobutanoate (module M00535, partly present)]
1) Pyruvate => (R)-2-Methylmalate. Reaction R07399.
2) (R)-2-Methylmalate <=> 2-Methylmaleate. (R)-2-Methylmalate <=> 2-Methylmaleate + H2O (R03896, EC 4.2.1.35). Catalysed by 3-isopropylmalate/(R)-2-methylmalate dehydratase large subunit: leuC (C0058_10610), leuC (C0058_22415); 3-isopropylmalate/(R)-2-methylmalate dehydratase small subunit: leuD (C0058_10615), leuD (C0058_22410).
3) 2-Methylmaleate <=> D-erythro-3-Methylmalate. 2-Methylmaleate + H2O <=> D-erythro-3-Methylmalate (R03898, EC 4.2.1.35). Catalysed by 3-isopropylmalate/(R)-2-methylmalate dehydratase large subunit: leuC; 3-isopropylmalate/(R)-2-methylmalate dehydratase small subunit: leuD.
4) D-erythro-3-Methylmalate <=> 2-Oxobutanoate. 2-Oxobutanoate + CO2 + NADH + H+ <=> D-erythro-3-Methylmalate + NAD+ (R00994, EC 1.1.1.85). Catalysed by 3-isopropylmalate dehydrogenase: leuB (C0058_10625).

[Further reactions]
  Pyruvate => (S)-2-Acetolactate. (S)-2-Acetolactate + CO2 <=> 2 Pyruvate (R00226, EC 2.2.1.6). Catalysed by acetolactate synthase I/II/III large subunit: C0058_04210, C0058_07535, C0058_20210; acetolactate synthase I/III small subunit: C0058_04215.
  Itaconate <=> Itaconyl-CoA. ATP + Itaconate + CoA <=> ADP + Orthophosphate + Itaconyl-CoA (R02404, EC 6.2.1.5). Catalysed by succinyl-CoA synthetase alpha subunit: C0058_23140; succinyl-CoA synthetase beta subunit: C0058_23145.
  Itaconyl-CoA <=> Itaconate. Succinyl-CoA + Itaconate <=> Succinate + Itaconyl-CoA (R02407, EC 2.8.3.-). Catalysed by itaconate CoA-transferase: C0058_17840.
  (3S)-Citramalyl-CoA <=> Pyruvate. (3S)-Citramalyl-CoA <=> Acetyl-CoA + Pyruvate (R00237, EC 4.1.3.25). Catalysed by (S)-citramalyl-CoA lyase: C0058_17835.
  (3S)-Citramalyl-CoA <=> Itaconyl-CoA. (3S)-Citramalyl-CoA <=> Itaconyl-CoA + H2O (R02491, EC 4.2.1.56). Catalysed by itaconyl-CoA hydratase / mesaconyl-C4 CoA hydratase: C0058_17855.
  (S)-2-Methylmalate <=> (3S)-Citramalyl-CoA. Succinyl-CoA + (S)-2-Methylmalate <=> Succinate + (3S)-Citramalyl-CoA (R03154, EC 2.8.3.22). Catalysed by itaconate CoA-transferase: C0058_17840.
